S92_minglc_871_04-11-2021 (andreas-wagner-uzh/community-assembly-2022): Flavonoid biosynthesis
Organism: an organism or community that the file does not name
3 reactions.
The model file names no subsystems; reactions are grouped by the subsystem or pathway that their identifiers have in BiGG, VMH, KEGG or MetaCyc, so a group may be only a fragment of its pathway.

1. malonyl-CoA:caffeoyl-CoA malonyltransferase (cyclizing) (R07988)
   3 Malonyl-CoA + Caffeoyl-CoA => 4 CoA + 3 CO2 + Eriodictyol chalcone  (cytosol)

2. rxn07781 (R07991)
   Eriodictyol chalcone => Eriodictyol  (cytosol)

3. rxn07782 (R07992)
   Homoeriodictyol chalcone => Homoeriodictyol  (cytosol)